# Metabolic pathways - Bifidobacterium indicum (part 3 of 4)
KEGG pathway bii01100
Organism: Bifidobacterium indicum (Prokaryotes > Bacteria > Actinomycetota > Bifidobacterium)
Projected from a reference pathway through KEGG orthologs, so not all of it need apply to this organism.

## Further reactions
- Phosphoenolpyruvate <=> Oxaloacetate. Orthophosphate + Oxaloacetate <=> H2O + Phosphoenolpyruvate + CO2 (R00345, EC 4.1.1.31). Catalysed by phosphoenolpyruvate carboxylase: BINDI_0030.
- 2-Oxoglutarate <=> L-Glutamate. L-Glutamate + NADP+ + H2O <=> 2-Oxoglutarate + Ammonia + NADPH + H+ (R00248, EC 1.4.1.13, 1.4.1.4). Catalysed by glutamate dehydrogenase (NADP+): BINDI_1076; glutamate synthase (NADPH) large chain: BINDI_0677; glutamate synthase (NADPH) small chain: BINDI_0676.
- 7,8-Dihydroneopterin <=> 6-(Hydroxymethyl)-7,8-dihydropterin. 7,8-Dihydroneopterin <=> Glycolaldehyde + 6-(Hydroxymethyl)-7,8-dihydropterin (R03504, EC 4.1.2.25). Catalysed by dihydroneopterin aldolase / 2-amino-4-hydroxy-6-hydroxymethyldihydropteridine diphosphokinase: BINDI_1004.
- 6-(Hydroxymethyl)-7,8-dihydropterin <=> 6-Hydroxymethyl-7,8-dihydropterin diphosphate. ATP + 6-(Hydroxymethyl)-7,8-dihydropterin <=> AMP + 6-Hydroxymethyl-7,8-dihydropterin diphosphate (R03503, EC 2.7.6.3). Catalysed by dihydroneopterin aldolase / 2-amino-4-hydroxy-6-hydroxymethyldihydropteridine diphosphokinase: BINDI_1004.
- Dihydropteroate <=> Dihydrofolate. ATP + Dihydropteroate + L-Glutamate <=> ADP + Orthophosphate + Dihydrofolate (R02237, EC 6.3.2.12, 6.3.2.17). Catalysed by dihydrofolate synthase / folylpolyglutamate synthase: BINDI_0413.
- Dihydrofolate <=> Tetrahydrofolate. Tetrahydrofolate + NAD+ <=> Dihydrofolate + NADH + H+ (R00936, EC 1.5.1.3). Catalysed by dihydrofolate reductase: BINDI_1016.
- Dihydrofolate <=> Tetrahydrofolate. Tetrahydrofolate + NADP+ <=> Dihydrofolate + NADPH + H+ (R00939, EC 1.5.1.3). Catalysed by dihydrofolate reductase: BINDI_1016.
- 5'-Methylthioadenosine <=> 5-Methylthio-D-ribose. 5'-Methylthioadenosine + H2O <=> Adenine + 5-Methylthio-D-ribose (R01401, EC 3.2.2.9). Catalysed by adenosylhomocysteine nucleosidase: BINDI_1057, BINDI_1146.
- 5'-Methylthioadenosine <=> S-Methyl-5-thio-D-ribose 1-phosphate. 5'-Methylthioadenosine + Orthophosphate <=> Adenine + S-Methyl-5-thio-D-ribose 1-phosphate (R01402, EC 2.4.2.28). Catalysed by purine-nucleoside/S-methyl-5'-thioadenosine phosphorylase / adenosine deaminase: BINDI_1154.
- Dolichyl phosphate D-mannose + [Protein]-L-serine <=> (Man)1 (Ser/Thr)1. Dolichyl phosphate D-mannose + [Protein]-L-serine <=> Dolichyl phosphate + G13027 (R07620, EC 2.4.1.109). Catalysed by dolichyl-phosphate-mannose-protein mannosyltransferase: BINDI_0101.
- 5-Oxopentanoate <=> Glutarate. 5-Oxopentanoate + NAD+ + H2O <=> Glutarate + NADH + H+ (R02401, EC 1.2.1.20). Catalysed by succinate-semialdehyde dehydrogenase / glutarate-semialdehyde dehydrogenase: BINDI_0612.
- L-2-Aminoadipate <=> 2-Oxoadipate. L-2-Aminoadipate + 2-Oxoglutarate <=> 2-Oxoadipate + L-Glutamate (R01939, EC 2.6.1.39). Catalysed by 2-aminoadipate transaminase: BINDI_1355.
- L-Glutamate <=> L-Glutamyl-tRNA(Glu). tRNA(Glu) + L-Glutamate + ATP <=> L-Glutamyl-tRNA(Glu) + Diphosphate + AMP (R05578, EC 6.1.1.17). Catalysed by glutamyl-tRNA synthetase: BINDI_0179.
- 2-Phosphoglycolate <=> Glycolate. 2-Phosphoglycolate + H2O <=> Glycolate + Orthophosphate (R01334, EC 3.1.3.18). Catalysed by phosphoglycolate phosphatase: BINDI_0581.
- Glyoxylate + L-Glutamate <=> 2-Oxoglutarate + Glycine. Glycine + 2-Oxoglutarate <=> Glyoxylate + L-Glutamate (R00372, EC 2.6.1.-). Catalysed by 2-aminoadipate transaminase: BINDI_1355.
- Glyoxylate <=> Glycine. L-Alanine + Glyoxylate <=> Pyruvate + Glycine (R00369, EC 2.6.1.-). Catalysed by 2-aminoadipate transaminase: BINDI_1355.
- Glycine <=> Ammonia. Glycine + Tetrahydrofolate + NAD+ <=> 5,10-Methylenetetrahydrofolate + Ammonia + CO2 + NADH + H+ (R01221, EC 1.4.1.27). Catalysed by dihydrolipoyl dehydrogenase: BINDI_0836; glycine cleavage system H protein: BINDI_0267.
- Riboflavin <=> FMN. ATP + Riboflavin <=> ADP + FMN (R00549, EC 2.7.1.26). Catalysed by riboflavin kinase / FMN adenylyltransferase: BINDI_1061.
- FMN <=> FAD. ATP + FMN <=> Diphosphate + FAD (R00161, EC 2.7.7.2). Catalysed by riboflavin kinase / FMN adenylyltransferase: BINDI_1061.
- 1,4-Dihydroxy-2-naphthoate + all-trans-Polyprenyl diphosphate <=> Demethylmenaquinol. all-trans-Polyprenyl diphosphate + 1,4-Dihydroxy-2-naphthoate <=> Demethylmenaquinol + Diphosphate + CO2 (R10757, EC 2.5.1.74). Catalysed by 1,4-dihydroxy-2-naphthoate polyprenyltransferase: BINDI_1032.
- D-Xylulose <=> D-Xylulose 5-phosphate. ATP + D-Xylulose <=> ADP + D-Xylulose 5-phosphate (R01639, EC 2.7.1.17). Catalysed by xylulokinase: BINDI_0409.
- Nicotinate D-ribonucleotide <=> Deamino-NAD+. ATP + Nicotinate D-ribonucleotide <=> Diphosphate + Deamino-NAD+ (R03005, EC 2.7.7.18). Catalysed by nicotinate-nucleotide adenylyltransferase: BINDI_0530.
- Deamino-NAD+ <=> NAD+. ATP + Deamino-NAD+ + L-Glutamine + H2O <=> AMP + Diphosphate + NAD+ + L-Glutamate (R00257, EC 6.3.5.1). Catalysed by NAD+ synthase (glutamine-hydrolysing): BINDI_0514.
- L-Leucine <=> 4-Methyl-2-oxopentanoate. L-Leucine + 2-Oxoglutarate <=> 4-Methyl-2-oxopentanoate + L-Glutamate (R01090, EC 2.6.1.42). Catalysed by branched-chain amino acid aminotransferase: BINDI_0682.
- Oxaloacetate <=> L-Aspartate. L-Aspartate + 2-Oxoglutarate <=> Oxaloacetate + L-Glutamate (R00355, EC 2.6.1.1). Catalysed by aspartate aminotransferase: BINDI_1167.
- Indoleglycerol phosphate <=> Indole. Indoleglycerol phosphate <=> Indole + D-Glyceraldehyde 3-phosphate (R02340, EC 4.2.1.20). Catalysed by tryptophan synthase alpha chain: BINDI_0569; tryptophan synthase beta chain: BINDI_0568.
- 2-Dehydropantoate <=> (R)-Pantoate. (R)-Pantoate + NADP+ <=> 2-Dehydropantoate + NADPH + H+ (R02472, EC 1.1.1.169). Catalysed by 2-dehydropantoate 2-reductase: BINDI_0069.
- Nitrite <=> Nitric oxide. Nitric oxide + H2O + Ferricytochrome c <=> Nitrite + Ferrocytochrome c + H+ (R00783, EC 1.7.2.1). Catalysed by nitrite reductase (NO-forming): BINDI_0951.
- Nitrite <=> Nitric oxide. Nitric oxide + H2O + Oxidized azurin <=> Nitrite + Reduced azurin + H+ (R00785, EC 1.7.2.1). Catalysed by nitrite reductase (NO-forming): BINDI_0951.
- 5,10-Methylenetetrahydrofolate <=> 5-Methyltetrahydrofolate. 5-Methyltetrahydrofolate + NAD+ <=> 5,10-Methylenetetrahydrofolate + NADH + H+ (R07168, EC 1.5.1.54). Catalysed by methylenetetrahydrofolate reductase (NADH): BINDI_0668.
- Thiamine <=> Thiamin diphosphate. ATP + Thiamine <=> AMP + Thiamin diphosphate (R00619, EC 2.7.6.2). Catalysed by thiamine pyrophosphokinase: BINDI_0426.
- L-Threonine <=> 2-Oxobutanoate. L-Threonine <=> 2-Oxobutanoate + Ammonia (R00996, EC 4.3.1.19). Catalysed by threonine dehydratase: BINDI_0072.
- Ammonia <=> L-Glutamine. ATP + L-Glutamate + Ammonia <=> ADP + Orthophosphate + L-Glutamine (R00253, EC 6.3.1.2). Catalysed by glutamine synthetase: BINDI_0381, BINDI_0838.
- 3-Dehydro-L-gulonate 6-phosphate <=> L-Xylulose 5-phosphate. 3-Dehydro-L-gulonate 6-phosphate + H+ <=> L-Xylulose 5-phosphate + CO2 (R07125, EC 4.1.1.85). Catalysed by 3-dehydro-L-gulonate-6-phosphate decarboxylase: BINDI_1255.
- L-Ribulose 5-phosphate <=> D-Xylulose 5-phosphate (R05850, EC 5.1.3.4). Catalysed by L-ribulose-5-phosphate 4-epimerase: BINDI_0312.
- D-Galacturonate <=> D-Tagaturonate (R01983, EC 5.3.1.12). Catalysed by glucuronate isomerase: BINDI_1111.
- L-Serine <=> Pyruvate. L-Serine <=> Pyruvate + Ammonia (R00220, EC 4.3.1.17, 4.3.1.19). Catalysed by L-serine dehydratase: BINDI_1045, BINDI_1046; threonine dehydratase: BINDI_0072.
- L-Glutamate + L-Cysteine <=> gamma-L-Glutamyl-L-cysteine. ATP + L-Glutamate + L-Cysteine <=> ADP + Orthophosphate + gamma-L-Glutamyl-L-cysteine (R00894, EC 6.3.2.2). Catalysed by glutamate---cysteine ligase: BINDI_0335.
- 1D-myo-Inositol 3-phosphate <=> myo-Inositol. 1D-myo-Inositol 3-phosphate + H2O <=> myo-Inositol + Orthophosphate (R01187, EC 3.1.3.25). Catalysed by myo-inositol-1(or 4)-monophosphatase: BINDI_0880.
- Dihydrolipoylprotein <=> Lipoylprotein. Dihydrolipoylprotein + NAD+ <=> Lipoylprotein + NADH + H+ (R03815, EC 1.8.1.4). Catalysed by dihydrolipoyl dehydrogenase: BINDI_0836.
- 1-Acyl-sn-glycerol 3-phosphate <=> Phosphatidate. Phosphatidate + CoA <=> 1-Acyl-sn-glycerol 3-phosphate + Acyl-CoA (R02241, EC 2.3.1.51). Catalysed by 1-acyl-sn-glycerol-3-phosphate acyltransferase: BINDI_0483.
- (S)-1-Pyrroline-5-carboxylate <=> L-Proline. L-Proline + NAD+ <=> (S)-1-Pyrroline-5-carboxylate + NADH + H+ (R01248, EC 1.5.1.2). Catalysed by pyrroline-5-carboxylate reductase: BINDI_0774.
- Succinate semialdehyde <=> Succinate. Succinate semialdehyde + NAD+ + H2O <=> Succinate + NADH + H+ (R00713, EC 1.2.1.16). Catalysed by succinate-semialdehyde dehydrogenase / glutarate-semialdehyde dehydrogenase: BINDI_0612.
- Succinate semialdehyde <=> Succinate. Succinate semialdehyde + NADP+ + H2O <=> Succinate + NADPH + H+ (R00714, EC 1.2.1.16, 1.2.1.79). Catalysed by succinate-semialdehyde dehydrogenase / glutarate-semialdehyde dehydrogenase: BINDI_0612.
- Phosphatidate <=> CDP-diacylglycerol. CTP + Phosphatidate <=> Diphosphate + CDP-diacylglycerol (R01799, EC 2.7.7.41). Catalysed by phosphatidate cytidylyltransferase: BINDI_0564.
- L-Arogenate <=> L-Phenylalanine. L-Arogenate <=> L-Phenylalanine + H2O + CO2 (R00691, EC 4.2.1.51). Catalysed by chorismate mutase / prephenate dehydratase: BINDI_0445.
- D-Glucose 1-phosphate <=> D-Glucose 6-phosphate (R08639, EC 5.4.2.2). Catalysed by phosphoglucomutase: BINDI_1048.
- UDP-alpha-D-galactose <=> UDP-alpha-D-galactofuranose (R00505, EC 5.4.99.9). Catalysed by UDP-galactopyranose mutase: BINDI_1248.
- Hexadecanoic acid <=> Palmitoyl-CoA. ATP + Hexadecanoic acid + CoA <=> AMP + Palmitoyl-CoA + Diphosphate (R01280, EC 6.2.1.3). Catalysed by long-chain-fatty-acid---CoA ligase: BINDI_0557, BINDI_0684.
- D-Ribose 5-phosphate <=> 5-Phospho-alpha-D-ribose 1-diphosphate. ATP + D-Ribose 5-phosphate <=> AMP + 5-Phospho-alpha-D-ribose 1-diphosphate (R01049, EC 2.7.6.1). Catalysed by ribose-phosphate pyrophosphokinase: BINDI_0531.
- 2-Oxoadipate <=> Glutaryl-CoA. 2-Oxoadipate + CoA + NAD+ <=> Glutaryl-CoA + CO2 + NADH + H+ (R01933, EC 1.2.1.-). Catalysed by dihydrolipoyl dehydrogenase: BINDI_0836.
- Octanoic acid <=> [Lipoyl-carrier protein E2]-N6-octanoyl-L-lysine. ATP + Octanoic acid + Lipoyl-carrier protein E2 <=> [Lipoyl-carrier protein E2]-N6-octanoyl-L-lysine + AMP + Diphosphate (R12429, EC 6.3.1.20). Catalysed by lipoate---protein ligase: BINDI_0272.
- Retinol <=> Retinal. Retinol + NAD+ <=> Retinal + NADH + H+ (R02124, EC 1.1.1.1). Catalysed by S-(hydroxymethyl)glutathione dehydrogenase / alcohol dehydrogenase: BINDI_0308.
- Propanoyl-CoA <=> Propanoyl phosphate. Propanoyl-CoA + Orthophosphate <=> Propanoyl phosphate + CoA (R00921, EC 2.3.1.8). Catalysed by phosphate acetyltransferase: BINDI_0721.
- L-Glutamate <=> L-Glutamine. L-Glutamine + H2O <=> L-Glutamate + Ammonia (R00256, EC 6.3.5.5). Catalysed by carbamoyl-phosphate synthase large subunit: BINDI_0891; carbamoyl-phosphate synthase small subunit: BINDI_0892.
- L-Glutamate <=> D-Glutamate (R00260, EC 5.1.1.3). Catalysed by glutamate racemase: BINDI_0343.
- 2-Oxoglutarate <=> L-Glutamate. 2 L-Glutamate + NADP+ <=> L-Glutamine + 2-Oxoglutarate + NADPH + H+ (R00114, EC 1.4.1.13). Catalysed by glutamate synthase (NADPH) large chain: BINDI_0677; glutamate synthase (NADPH) small chain: BINDI_0676.
- (4R)-4-Hydroxy-2-oxoglutarate <=> L-erythro-4-Hydroxyglutamate. L-erythro-4-Hydroxyglutamate + 2-Oxoglutarate <=> (4R)-4-Hydroxy-2-oxoglutarate + L-Glutamate (R05052, EC 2.6.1.1). Catalysed by aspartate aminotransferase: BINDI_1167.
- Pyridoxine <=> Pyridoxine phosphate. ATP + Pyridoxine <=> ADP + Pyridoxine phosphate (R01909, EC 2.7.1.35). Catalysed by pyridoxine kinase: BINDI_0779.
- Glycine <=> L-Threonine. L-Threonine <=> Glycine + Acetaldehyde (R00751, EC 4.1.2.48). Catalysed by threonine aldolase: BINDI_0931.
- L-Aspartate <=> D-Aspartate (R00491, EC 5.1.1.13). Catalysed by aspartate racemase: BINDI_0415.
- Pyruvate <=> Acetyl-CoA. Pyruvate + CoA + NAD+ <=> Acetyl-CoA + CO2 + NADH + H+ (R00209, EC 1.2.1.104). Catalysed by dihydrolipoyl dehydrogenase: BINDI_0836.
- Pyruvate <=> Acetyl-CoA. Acetyl-CoA + Formate <=> CoA + Pyruvate (R00212, EC 2.3.1.54). Catalysed by formate C-acetyltransferase: BINDI_0516.
- Pyruvate <=> (S)-Lactate. (S)-Lactate + NAD+ <=> Pyruvate + NADH + H+ (R00703, EC 1.1.1.27). Catalysed by L-lactate dehydrogenase: BINDI_0386.
- Pyruvate <=> L-Cysteine. L-Cysteine + H2O <=> Hydrogen sulfide + Pyruvate + Ammonia (R00782, EC 4.4.1.13). Catalysed by cysteine-S-conjugate beta-lyase: BINDI_0998.
- L-Cystine <=> Thiocysteine. L-Cystine + H2O <=> Pyruvate + Ammonia + Thiocysteine (R02408, EC 4.4.1.13). Catalysed by cysteine-S-conjugate beta-lyase: BINDI_0998.
- L-Cysteate <=> 3-Sulfopyruvate. L-Cysteate + 2-Oxoglutarate <=> 3-Sulfopyruvate + L-Glutamate (R02433, EC 2.6.1.1). Catalysed by aspartate aminotransferase: BINDI_1167.
- D-Alanine <=> D-Alanyl-D-alanine. ATP + 2 D-Alanine <=> ADP + Orthophosphate + D-Alanyl-D-alanine (R01150, EC 6.3.2.4). Catalysed by D-alanine-D-alanine ligase: BINDI_0197, BINDI_1356.
- 3-Sulfinylpyruvate <=> 3-Sulfino-L-alanine. 3-Sulfino-L-alanine + 2-Oxoglutarate <=> 3-Sulfinylpyruvate + L-Glutamate (R02619, EC 2.6.1.1). Catalysed by aspartate aminotransferase: BINDI_1167.
- Mercaptopyruvate <=> L-Cysteine. L-Cysteine + 2-Oxoglutarate <=> Mercaptopyruvate + Glutamate (R00896, EC 2.6.1.1). Catalysed by aspartate aminotransferase: BINDI_1167.
- Phosphoenolpyruvate <=> Pyruvate. Nucleoside triphosphate + Pyruvate <=> NDP + Phosphoenolpyruvate (R02320, EC 2.7.1.40). Catalysed by pyruvate kinase: BINDI_0730.
- 2-Oxoglutarate <=> Succinyl-CoA. 2-Oxoglutarate + CoA + NAD+ <=> Succinyl-CoA + CO2 + NADH + H+ (R08549, EC 1.2.1.105). Catalysed by dihydrolipoyl dehydrogenase: BINDI_0836.
- Mandelonitrile <=> Prunasin. Prunasin + H2O <=> Mandelonitrile + D-Glucose (R02558, EC 3.2.1.21). Catalysed by beta-glucosidase: BINDI_0334, BINDI_0845, BINDI_1380, BINDI_1381; beta-glucosidase: BINDI_0100.
- Prunasin <=> Amygdalin. Prunasin + D-Glucose <=> Amygdalin + H2O (R02985, EC 3.2.1.21). Catalysed by beta-glucosidase: BINDI_0334, BINDI_0845, BINDI_1380, BINDI_1381; beta-glucosidase: BINDI_0100.
- Isoquercitrin <=> Rutin. Rutin + H2O <=> Isoquercitrin + beta-L-Rhamnose (R13063, EC 3.2.1.40). Catalysed by alpha-L-rhamnosidase: BINDI_1140.
- Quercetin <=> Isoquercitrin. Isoquercitrin + H2O <=> Quercetin + beta-D-Glucose (R13065, EC 3.2.1.21). Catalysed by beta-glucosidase: BINDI_0334, BINDI_0845, BINDI_1380, BINDI_1381; beta-glucosidase: BINDI_0100.
- Itaconate <=> Itaconyl-CoA. ATP + Itaconate + CoA <=> ADP + Orthophosphate + Itaconyl-CoA (R02404, EC 6.2.1.5). Catalysed by succinyl-CoA synthetase alpha subunit: BINDI_0615; succinyl-CoA synthetase beta subunit: BINDI_0616.
- GTP <=> Guanosine 3'-diphosphate 5'-triphosphate. ATP + GTP <=> AMP + Guanosine 3'-diphosphate 5'-triphosphate (R00429, EC 2.7.6.5). Catalysed by GTP diphosphokinase / guanosine-3',5'-bis(diphosphate) 3'-diphosphatase: BINDI_0494; GTP pyrophosphokinase: BINDI_0465.
- Guanosine 3'-diphosphate 5'-triphosphate <=> Guanosine 3',5'-bis(diphosphate). Guanosine 3'-diphosphate 5'-triphosphate + H2O <=> Guanosine 3',5'-bis(diphosphate) + Orthophosphate (R03409, EC 3.6.1.11, 3.6.1.40). Catalysed by exopolyphosphatase / guanosine-5'-triphosphate,3'-diphosphate pyrophosphatase: BINDI_0759.
- Guanosine 3',5'-bis(diphosphate) <=> GDP. Guanosine 3',5'-bis(diphosphate) + H2O <=> GDP + Diphosphate (R00336, EC 3.1.7.2). Catalysed by GTP diphosphokinase / guanosine-3',5'-bis(diphosphate) 3'-diphosphatase: BINDI_0494.
- GDP <=> GTP. GTP + Pyruvate <=> GDP + Phosphoenolpyruvate (R00430, EC 2.7.1.40). Catalysed by pyruvate kinase: BINDI_0730.
- GTP <=> 3',5'-Cyclic GMP. GTP <=> 3',5'-Cyclic GMP + Diphosphate (R00434, EC 4.6.1.1). Catalysed by adenylate cyclase: BINDI_1183.
- Guanine <=> GMP. GMP + Diphosphate <=> Guanine + 5-Phospho-alpha-D-ribose 1-diphosphate (R01229, EC 2.4.2.22, 2.4.2.8). Catalysed by hypoxanthine phosphoribosyltransferase: BINDI_1006; xanthine phosphoribosyltransferase: BINDI_0718.
- Xanthine <=> Xanthosine 5'-phosphate. Xanthosine 5'-phosphate + Diphosphate <=> Xanthine + 5-Phospho-alpha-D-ribose 1-diphosphate (R02142, EC 2.4.2.22, 2.4.2.8). Catalysed by hypoxanthine phosphoribosyltransferase: BINDI_1006; xanthine phosphoribosyltransferase: BINDI_0718.
- Xanthosine 5'-phosphate <=> Xanthosine. Xanthosine 5'-phosphate + H2O <=> Xanthosine + Orthophosphate (R02719, EC 3.1.3.5). Catalysed by 5'-nucleotidase: BINDI_0532.
- dGTP <=> dGMP. dGTP + H2O <=> dGMP + Diphosphate (R01855, EC 3.6.1.-). Catalysed by XTP/dITP diphosphohydrolase: BINDI_0231.
- dGTP <=> Deoxyguanosine. dGTP + H2O <=> Deoxyguanosine + Triphosphate (R01856, EC 3.1.5.1). Catalysed by dGTPase: BINDI_0956.
- Deoxyguanosine <=> dGMP. dGMP + H2O <=> Deoxyguanosine + Orthophosphate (R01968, EC 3.1.3.5). Catalysed by 5'-nucleotidase: BINDI_0532.
- GTP <=> dGTP. GTP + Formate <=> dGTP + CO2 + H2O (R11633, EC 1.1.98.6). Catalysed by ribonucleoside-triphosphate reductase (formate): BINDI_0177.
- Dihydrofolate <=> Folate. Dihydrofolate + NAD+ <=> Folate + NADH + H+ (R02235, EC 1.5.1.3). Catalysed by dihydrofolate reductase: BINDI_1016.
- Folate <=> Tetrahydrofolate. Tetrahydrofolate + 2 NAD+ <=> Folate + 2 NADH + 2 H+ (R00937, EC 1.5.1.3). Catalysed by dihydrofolate reductase: BINDI_1016.
- Folinic acid <=> 5,10-Methenyltetrahydrofolate. ATP + Folinic acid + H+ <=> ADP + Orthophosphate + 5,10-Methenyltetrahydrofolate (R02301, EC 6.3.3.2). Catalysed by 5-formyltetrahydrofolate cyclo-ligase: BINDI_1128.
- Tetrahydrofolate <=> 10-Formyltetrahydrofolate. L-Methionyl-tRNA + 10-Formyltetrahydrofolate <=> Tetrahydrofolate + N-Formylmethionyl-tRNA (R03940, EC 2.1.2.9). Catalysed by methionyl-tRNA formyltransferase: BINDI_0883.
- Folate <=> Tetrahydrofolate. Tetrahydrofolate + 2 NADP+ <=> Folate + 2 NADPH + 2 H+ (R00940, EC 1.5.1.3). Catalysed by dihydrofolate reductase: BINDI_1016.
- Dihydrofolate <=> Folate. Dihydrofolate + NADP+ <=> Folate + NADPH + H+ (R02236, EC 1.5.1.3). Catalysed by dihydrofolate reductase: BINDI_1016.
- L-Methionine <=> Methanethiol. O-Acetyl-L-homoserine + Methanethiol <=> L-Methionine + Acetate (R00651, EC 2.5.1.49). Catalysed by O-acetylhomoserine (thiol)-lyase: BINDI_0778, BINDI_1118.
- Adenosine <=> Adenine. Adenosine + Orthophosphate <=> Adenine + alpha-D-Ribose 1-phosphate (R01561, EC 2.4.2.1). Catalysed by purine-nucleoside/S-methyl-5'-thioadenosine phosphorylase / adenosine deaminase: BINDI_1154.
- AMP <=> Adenine. AMP + Diphosphate <=> Adenine + 5-Phospho-alpha-D-ribose 1-diphosphate (R00190, EC 2.4.2.7). Catalysed by adenine phosphoribosyltransferase: BINDI_0617.
- ATP <=> 3',5'-Cyclic AMP. ATP <=> 3',5'-Cyclic AMP + Diphosphate (R00089, EC 4.6.1.1). Catalysed by adenylate cyclase: BINDI_1183.
- dATP <=> dADP. dATP + Pyruvate <=> dADP + Phosphoenolpyruvate (R01138, EC 2.7.1.40). Catalysed by pyruvate kinase: BINDI_0730.
- dADP <=> dAMP. ATP + dAMP <=> ADP + dADP (R01547, EC 2.7.4.3). Catalysed by adenylate kinase: BINDI_1079.
- dAMP <=> Deoxyadenosine. dAMP + H2O <=> Deoxyadenosine + Orthophosphate (R02088, EC 3.1.3.5). Catalysed by 5'-nucleotidase: BINDI_0532.
- ATP <=> dATP. ATP + Formate <=> dATP + CO2 + H2O (R11634, EC 1.1.98.6). Catalysed by ribonucleoside-triphosphate reductase (formate): BINDI_0177.
- 1-(5'-Phosphoribosyl)-5-amino-4-imidazolecarboxamide <=> 5-Amino-4-imidazolecarboxyamide. 1-(5'-Phosphoribosyl)-5-amino-4-imidazolecarboxamide + Diphosphate <=> 5-Amino-4-imidazolecarboxyamide + 5-Phospho-alpha-D-ribose 1-diphosphate (R04378, EC 2.4.2.7). Catalysed by adenine phosphoribosyltransferase: BINDI_0617.
- IMP <=> Hypoxanthine. IMP + Diphosphate <=> Hypoxanthine + 5-Phospho-alpha-D-ribose 1-diphosphate (R01132, EC 2.4.2.8). Catalysed by hypoxanthine phosphoribosyltransferase: BINDI_1006.
- Dimethylallyl diphosphate <=> tRNA containing 6-isopentenyladenosine. Dimethylallyl diphosphate + tRNA adenine <=> Diphosphate + tRNA containing 6-isopentenyladenosine (R01122, EC 2.5.1.75). Catalysed by tRNA dimethylallyltransferase: BINDI_0467.
- 2-Oxobutanoate <=> Propanoyl-CoA. 2-Oxobutanoate + CoA <=> Propanoyl-CoA + Formate (R06987, EC 2.3.1.54). Catalysed by formate C-acetyltransferase: BINDI_0516.
- alpha-D-Glucose <=> D-Fructose (R00878, EC 5.3.1.5). Catalysed by xylose isomerase: BINDI_0408.
- D-Fructose <=> D-Fructose 6-phosphate. ATP + D-Fructose <=> ADP + D-Fructose 6-phosphate (R00760, EC 2.7.1.4). Catalysed by fructokinase: BINDI_0406.
- D-Fructose 1-phosphate <=> Glycerone phosphate. D-Fructose 1-phosphate <=> Glycerone phosphate + D-Glyceraldehyde (R02568, EC 4.1.2.13). Catalysed by fructose-bisphosphate aldolase, class II: BINDI_1336.
- alpha-D-Glucose <=> beta-D-Glucose (R01602, EC 5.1.3.3). Catalysed by aldose 1-epimerase: BINDI_0421.
- beta-D-Glucose <=> beta-D-Glucose 6-phosphate. Polyphosphate + beta-D-Glucose <=> Polyphosphate + beta-D-Glucose 6-phosphate (R02187, EC 2.7.1.63). Catalysed by polyphosphate glucokinase: BINDI_0848.
- alpha-D-Glucose <=> Dextrin. Dextrin + H2O <=> D-Glucose + Dextrin (R01791, EC 3.2.1.10). Catalysed by oligo-1,6-glucosidase: BINDI_0070.
- CTP <=> CMP. CTP + H2O <=> CMP + Diphosphate (R00515, EC 3.6.1.-). Catalysed by nucleoside triphosphate pyrophosphatase: BINDI_1175.
- CMP <=> Cytidine. CMP + H2O <=> Cytidine + Orthophosphate (R00511, EC 3.1.3.5). Catalysed by 5'-nucleotidase: BINDI_0532.
- dCTP <=> dUTP. dCTP + H2O <=> dUTP + Ammonia (R02325, EC 3.5.4.13). Catalysed by dCTP deaminase: BINDI_1340.
- dUDP <=> dUMP. ATP + dUMP <=> ADP + dUDP (R02098, EC 2.7.4.9). Catalysed by dTMP kinase: BINDI_1245.
- dUTP <=> UTP. UTP + Formate <=> dUTP + CO2 + H2O (R11635, EC 1.1.98.6). Catalysed by ribonucleoside-triphosphate reductase (formate): BINDI_0177.
- CTP <=> dCTP. CTP + Formate <=> dCTP + CO2 + H2O (R11636, EC 1.1.98.6). Catalysed by ribonucleoside-triphosphate reductase (formate): BINDI_0177.
- L-Serine <=> Dehydroalanine. L-Serine <=> Dehydroalanine + H2O (R00590, EC 4.3.1.17). Catalysed by L-serine dehydratase: BINDI_1045, BINDI_1046.
- L-Serine <=> 5,10-Methylenetetrahydromethanopterin. L-Serine + 5,6,7,8-Tetrahydromethanopterin <=> 5,10-Methylenetetrahydromethanopterin + Glycine + H2O (R09099, EC 2.1.2.1). Catalysed by glycine hydroxymethyltransferase: BINDI_0527.
- Hydroxyproline <=> L-1-Pyrroline-3-hydroxy-5-carboxylate. Hydroxyproline + NAD+ <=> L-1-Pyrroline-3-hydroxy-5-carboxylate + NADH + H+ (R03291, EC 1.5.1.2). Catalysed by pyrroline-5-carboxylate reductase: BINDI_0774.
- Hydroxyproline <=> L-1-Pyrroline-3-hydroxy-5-carboxylate. Hydroxyproline + NADP+ <=> L-1-Pyrroline-3-hydroxy-5-carboxylate + NADPH + H+ (R03293, EC 1.5.1.2). Catalysed by pyrroline-5-carboxylate reductase: BINDI_0774.
- alpha-D-Ribose 1-phosphate <=> D-Ribose 5-phosphate (R01057, EC 5.4.2.2). Catalysed by phosphoglucomutase: BINDI_1048.
- UMP <=> UTP. UTP + H2O <=> UMP + Diphosphate (R00662, EC 3.6.1.-). Catalysed by nucleoside triphosphate pyrophosphatase: BINDI_1175.
- UMP <=> Uridine. UMP + H2O <=> Uridine + Orthophosphate (R00963, EC 3.1.3.5). Catalysed by 5'-nucleotidase: BINDI_0532.
- UMP <=> Uracil. UMP + Diphosphate <=> Uracil + 5-Phospho-alpha-D-ribose 1-diphosphate (R00966, EC 2.4.2.9). Catalysed by uracil phosphoribosyltransferase: BINDI_1273.
- Thiamin diphosphate <=> Thiamin triphosphate. Thiamin diphosphate + ADP <=> Thiamin triphosphate + AMP (R11319, EC 2.7.4.3). Catalysed by adenylate kinase: BINDI_1079.
- Inositol 1-phosphate <=> myo-Inositol. Inositol 1-phosphate + H2O <=> myo-Inositol + Orthophosphate (R01185, EC 3.1.3.25). Catalysed by myo-inositol-1(or 4)-monophosphatase: BINDI_0880.
- 1-Phosphatidyl-D-myo-inositol <=> Phosphatidyl-myo-inositol monomannoside. GDP-D-mannose + 1-Phosphatidyl-D-myo-inositol <=> GDP + Phosphatidyl-myo-inositol monomannoside (R12038, EC 2.4.1.345). Catalysed by phosphatidyl-myo-inositol alpha-mannosyltransferase: BINDI_0623, BINDI_0767.
- Menaquinone <=> Menaquinol. Menaquinone + H+ + NADH <=> Menaquinol + NAD+ (R02964, EC 1.6.5.2). Catalysed by NAD(P)H dehydrogenase (quinone): BINDI_0768.
- Links Ubiquinol and Ubiquinone. 2 Ubiquinol + Oxygen + 4 H+ <=> 2 Ubiquinone + 2 H2O + 4 H+ (R11325, EC 7.1.1.7). Catalysed by cytochrome bd ubiquinol oxidase subunit I: BINDI_0181; cytochrome bd ubiquinol oxidase subunit II: BINDI_0182.
- meso-2,6-Diaminoheptanedioate <=> UDP-N-acetylmuramoyl-L-alanyl-gamma-D-glutamyl-meso-2,6-diaminopimelate. ATP + UDP-N-acetylmuramoyl-L-alanyl-D-glutamate + meso-2,6-Diaminoheptanedioate <=> ADP + Orthophosphate + UDP-N-acetylmuramoyl-L-alanyl-gamma-D-glutamyl-meso-2,6-diaminopimelate (R02788, EC 6.3.2.13). Catalysed by UDP-N-acetylmuramoyl-L-alanyl-D-glutamate--2,6-diaminopimelate ligase: BINDI_0417.
- UDP-N-acetylmuramoyl-L-alanyl-gamma-D-glutamyl-meso-2,6-diaminopimelate <=> UDP-N-acetylmuramoyl-L-alanyl-D-glutamyl-6-carboxy-L-lysyl-D-alanyl-D-alanine. ATP + UDP-N-acetylmuramoyl-L-alanyl-gamma-D-glutamyl-meso-2,6-diaminopimelate + D-Alanyl-D-alanine <=> ADP + Orthophosphate + UDP-N-acetylmuramoyl-L-alanyl-D-glutamyl-6-carboxy-L-lysyl-D-alanyl-D-alanine (R04617, EC 6.3.2.10). Catalysed by UDP-N-acetylmuramoyl-tripeptide--D-alanyl-D-alanine ligase: BINDI_0397.
